Peptidoglycan biosynthesis in Listeria monocytogenes serotype 1/2a (strain 08-5578)
Subsystem of Path2Models BMID000000140320, a genome-scale metabolic model of Listeria monocytogenes serotype 1/2a (strain 08-5578). It holds 14 reactions and 20 genes.
The model assigns no subsystems; reactions are grouped by the KEGG pathway of their KEGG reaction, so a group may be only a fragment of its pathway. Arrows are two-way because the pipeline did not curate directions.

1. UDP-N-acetylmuramoyl-L-alanyl-D-glutamyl-meso-2,6-diaminoheptanedioate:D-alanyl-D-alanine ligase(ADP-forming), EC 6.3.2.10, 6.3.2.15
   H(+) + UDP-N-acetylmuramoyl-L-alanyl-D-glutamyl-6-carboxy-L-lysyl-D-alanyl-D-alanine + ADP + phosphate ⇌ UDP-N-acetylmuramoyl-L-alanyl-D-gamma-glutamyl-meso-2,6-diaminoheptanedioate(4-) + ATP + D-alanyl-D-alanine  (intracellular)
   Genes: LM5578_0935 or MetaCyc_GJ8G_937_MONOMER
   KEGG R04617

2. D-alanine:D-alanine ligase (ADP-forming), EC 6.3.2.4
   H(+) + D-alanyl-D-alanine + ADP + phosphate ⇌ 2 D-alanine zwitterion + ATP  (intracellular)
   Genes: LM5578_0934 or MetaCyc_GJ8G_936_MONOMER
   KEGG R01150

3. UDP-N-acetylmuramoyl-L-alanyl-D-glutamyl-L-lysine:alanyl-D-alanine ligase (ADP-forming), EC 6.3.2.10
   H(+) + ADP + UDP-N-acetyl-alpha-D-muramoyl-L-alanyl-gamma-D-glutamyl-L-lysyl-D-alanyl-D-alanine + phosphate ⇌ ATP + D-alanyl-D-alanine + UDP-N-acetylmuramoyl-L-alanyl-D-gamma-glutamyl-L-lysine(3-)  (intracellular)
   Genes: LM5578_0935
   KEGG R04573

4. UDP-N-acetylmuramoyl-L-alanyl-D-glutamate:L-lysine gamma-ligase (ADP-forming), EC 6.3.2.7
   H(+) + ADP + UDP-N-acetylmuramoyl-L-alanyl-D-gamma-glutamyl-L-lysine(3-) + phosphate ⇌ ATP + L-lysinium(1+) + UDP-N-acetylmuramoyl-L-alanyl-D-glutamate(4-)  (intracellular)
   Genes: MetaCyc_GJ8G_2271_MONOMER
   KEGG R02786

5. UDP-N-acetylmuramoyl-L-alanyl-D-glutamate:(L)-meso-2,6-diaminoheptanedioate gamma-ligase (ADP-forming), EC 6.3.2.13
   H(+) + UDP-N-acetylmuramoyl-L-alanyl-D-gamma-glutamyl-meso-2,6-diaminoheptanedioate(4-) + ADP + phosphate ⇌ ATP + meso-2,6-diaminopimelic acid dizwitterion + UDP-N-acetylmuramoyl-L-alanyl-D-glutamate(4-)  (intracellular)
   Genes: LM5578_2241 or MetaCyc_GJ8G_2271_MONOMER
   KEGG R02788

6. UDP-N-acetylmuramoyl-L-alanine:D-glutamate ligase(ADP-forming), EC 6.3.2.9
   H(+) + ADP + phosphate + UDP-N-acetylmuramoyl-L-alanyl-D-glutamate(4-) ⇌ UDP-N-acetylmuramoyl-L-alaninate(3-) + ATP + D-glutamate  (intracellular)
   Genes: LM5578_2239 or MetaCyc_GJ8G_2269_MONOMER
   KEGG R02783

7. UDP-N-acetylmuramate:L-alanine ligase (ADP-forming), EC 6.3.2.8
   H(+) + UDP-N-acetylmuramoyl-L-alaninate(3-) + ADP + phosphate ⇌ ATP + L-alanine zwitterion + UDP-N-acetyl-alpha-D-muramate  (intracellular)
   Genes: LM5578_1752 or MetaCyc_GJ8G_1755_MONOMER
   KEGG R03193

8. UDP-N-acetylmuramate:NADP+ oxidoreductase, EC 1.1.1.158
   H(+) + NADH(2-) + UDP-N-acetyl-3-O-(1-carboxylatovinyl)-alpha-D-glucosamine ⇌ UDP-N-acetyl-alpha-D-muramate + NAD(+)  (intracellular)
   Genes: LM5578_1561
   KEGG R03191

9. UDP-N-acetylmuramate:NADP+ oxidoreductase, EC 1.1.1.158
   H(+) + UDP-N-acetyl-3-O-(1-carboxylatovinyl)-alpha-D-glucosamine + NADPH ⇌ NADP(+) + UDP-N-acetyl-alpha-D-muramate  (intracellular)
   Genes: LM5578_1561 or MetaCyc_GJ8G_1564_MONOMER
   KEGG R03192

10. UDP-N-acetyl-D-glucosamine:N-acetyl-alpha-D-muramyl(oyl-L-Ala-gamma-D-Glu-L-Lys-D-Ala-D-Ala)-diphosphoundecaprenol 4-beta-N-acetylglucosaminlytransferase, EC 2.4.1.227
   H(+) + undecaprenyldiphosphonato-N-acetyl-(N-acetylglucosaminyl)muramoyl-L-alanyl-gamma-D-glutamyl-L-lysyl-D-alanyl-D-alanine + UDP ⇌ undecaprenyldiphosphonato-N-acetylmuramoyl-L-alanyl-D-gamma-glutamyl-L-lysyl-D-alanyl-D-alanine + UDP-N-acetyl-alpha-D-glucosamine(2-)  (intracellular)
   Genes: LM5578_2238
   KEGG R05662, R06173

11. UDPMurAc(oyl-L-Ala-D-gamma-Glu-L-Lys-D-Ala-D-Ala):undecaprenyl-phosphate phospho-N-acetylmuramoyl-pentapeptide-transferase, EC 2.7.8.13
   undecaprenyldiphosphonato-N-acetylmuramoyl-L-alanyl-D-gamma-glutamyl-L-lysyl-D-alanyl-D-alanine + UMP(2-) ⇌ UDP-N-acetyl-alpha-D-muramoyl-L-alanyl-gamma-D-glutamyl-L-lysyl-D-alanyl-D-alanine + ditrans,octacis-undecaprenyl phosphate  (intracellular)
   Genes: LM5578_2240
   KEGG R05629

12. UDP-N-acetylmuramoyl-L-alanyl-gamma-D-glutamyl-meso-2,6-diaminopimeloyl-D-alanyl-D-alanine:undecaprenyl-phosphate phospho-N-acetylmuramoyl-pentapeptide-transferase, EC 2.7.8.13
   UDP-N-acetylmuramoyl-L-alanyl-D-glutamyl-6-carboxy-L-lysyl-D-alanyl-D-alanine + ditrans,octacis-undecaprenyl phosphate ⇌ N-acetylmuramoyl-L-alanyl-D-glutamyl-meso-2,6-diaminopimelyl-D-alanyl-D-alanine-diphosphoundecaprenol + UMP(2-)  (intracellular)
   Genes: LM5578_2240 or MetaCyc_GJ8G_2270_MONOMER
   KEGG R05630

13. UDP-N-acetyl-D-glucosamine:undecaprenyl-diphospho-N-acetylmuramoyl-L-alanyl-gamma-D-glutamyl-meso-2,6-diaminopimeloyl-D-alanyl-D-alanine 4-beta-N-acetylglucosaminlytransferase, EC 2.4.1.227
   H(+) + N-acetylmuramoyl-L-alanyl-D-glutamyl-meso-2,6-diaminopimelyl-D-alanyl-D-alanine-diphosphoundecaprenyl-N-acetylglucosamine + UDP ⇌ N-acetylmuramoyl-L-alanyl-D-glutamyl-meso-2,6-diaminopimelyl-D-alanyl-D-alanine-diphosphoundecaprenol + UDP-N-acetyl-alpha-D-glucosamine(2-)  (intracellular)
   Genes: LM5578_2238 or MetaCyc_GJ8G_2268_MONOMER
   KEGG R05032, R06174

14. Phosphoenolpyruvate:UDP-N-acetyl-D-glucosamine 1-carboxyvinyl-transferase, EC 2.5.1.7
   UDP-N-acetyl-alpha-D-glucosamine(2-) + phosphoenolpyruvate ⇌ UDP-N-acetyl-3-O-(1-carboxylatovinyl)-alpha-D-glucosamine + phosphate  (intracellular)
   Genes: LM5578_2721 or LM5578_2747 or MetaCyc_GJ8G_2776_MONOMER or MetaCyc_GJ8G_2802_MONOMER
   KEGG R00660

Genes: LM5578_0935, MetaCyc_GJ8G_937_MONOMER, LM5578_2241, MetaCyc_GJ8G_2271_MONOMER, LM5578_1752, MetaCyc_GJ8G_1755_MONOMER, LM5578_2239, MetaCyc_GJ8G_2269_MONOMER, LM5578_0934, MetaCyc_GJ8G_936_MONOMER, LM5578_2721, LM5578_2747, MetaCyc_GJ8G_2776_MONOMER, MetaCyc_GJ8G_2802_MONOMER, LM5578_1561, MetaCyc_GJ8G_1564_MONOMER, LM5578_2238, LM5578_2240, MetaCyc_GJ8G_2270_MONOMER, MetaCyc_GJ8G_2268_MONOMER